heparan sulfate biosynthesis in Phaeodactylum tricornutum
Subsystem of 16bestgem Phaeodactylum tricornutum, a genome-scale metabolic model of Phaeodactylum tricornutum. It holds 5 reactions and 4 genes.

1. 2.4.1.223-RXN
   UDP-N-acetyl-α-D-glucosamine + a 3-O-[β-D-GlcA-(1→3)-β-D-Gal-(1→3)-β-D-Gal-(1→4)-β-D-Xyl]-[core protein] => a 3-O-[α-D-GlcNAc-(1→4)-β-D-GlcA-(1→3)-β-D-Gal-(1→3)-β-D-Gal-(1→4)-β-D-Xyl]-[core protein] + H+ + UDP  (cytosol)
   Genes: PHATRDRAFT_47316 and PHATRDRAFT_11259

2. N-acetylglucosaminyl-proteoglycan 4-beta-glucuronosyltransferase (2.4.1.225-RXN)
   UDP-α-D-glucuronate + a 3-O-[α-D-GlcNAc-(1→4)-β-D-GlcA-(1→3)-β-D-Gal-(1→3)-β-D-Gal-(1→4)-β-D-Xyl]-[core protein] => H+ + a 3-O-[β-D-GlcA-(1→3)-α-D-GlcNAc-(1→4)-β-D-GlcA-(1→3)-β-D-Gal-(1→3)-β-D-Gal-(1→4)-β-D-Xyl]-[core protein] + UDP  (cytosol)
   Genes: (PHATRDRAFT_47316 and PHATRDRAFT_11259) or (PHATRDRAFT_11259) or (PHATRDRAFT_47316)

3. UDP-N-acetyl-D-glucosamine:beta-D-glucuronosyl-(1->4)-N-acetyl-alpha-D-glucosaminyl-proteoglycan 4-alpha-N-acetylglucosaminyltransferase (2.4.1.224-RXN)
   UDP-N-acetyl-α-D-glucosamine + a 3-O-[β-D-GlcA-(1→3)-α-D-GlcNAc-(1→4)-β-D-GlcA-(1→3)-β-D-Gal-(1→3)-β-D-Gal-(1→4)-β-D-Xyl]-[core protein] => a 3-O-[α-D-GlcNAc-(1→4)-β-D-GlcA-(1→3)-α-D-GlcNAc-(1→4)-β-D-GlcA-(1→3)-β-D-Gal-(1→3)-β-D-Gal-(1→4)-β-D-Xyl]-[core protein] + UDP + H+  (cytosol)
   Genes: (PHATRDRAFT_47316 and PHATRDRAFT_11259) or (PHATRDRAFT_11259) or (PHATRDRAFT_47316)

4. 3'-phosphoadenylyl-sulfate:N-desulfoheparin N-sulfotransferase (HEPARITIN-SULFOTRANSFERASE-RXN)
   a deacetylated heparosan-[core protein] + 3'-phosphoadenylyl-sulfate => a heparan sulfate containing α-D-N-sulfoglucosamine + adenosine 3',5'-bisphosphate  (cytosol)
   Genes: (PHATRDRAFT_43025) or (PHATRDRAFT_43321)

5. 3'-phosphoadenylyl-sulfate:[heparan sulfate]-glucosamine 3-sulfotransferase (2.8.2.29-RXN)
   a heparan sulfate containing α-D-N-sulfoglucosamine + 3'-phosphoadenylyl-sulfate => a [heparan sulfate] containing α-D-N-sulfoglucosamine 3-O-sulfate + adenosine 3',5'-bisphosphate + H+  (cytosol)
   Genes: PHATRDRAFT_43025

Genes: PHATRDRAFT_47316, PHATRDRAFT_11259, PHATRDRAFT_43025, PHATRDRAFT_43321